iMM904 (cselig/COBRApy_tools): Glycoprotein Metabolism
Organism: Saccharomyces cerevisiae S288C
7 reactions and 16 genes.

- CTP + Dolichol → CDP + Dolichol phosphate + H in the cytosol. Dolichol kinase (EC 2.7.1.108), encoded by SEC59.
- Dolichol phosphate [cytosol] + GDP D mannose [cytosol] → GDP [cytosol] + Dolichyl phosphate D mannose [endoplasmic_Reticulum]. Dolichyl phosphate D mannosyltransferase (EC 2.4.1.83), encoded by DPM1.
- Dolichyl phosphate D mannose → Dolichol phosphate + H + Mannan in the endoplasmic_Reticulum. Dolichyl phosphate mannose protein mannosyltransferase endoplasmic reticular (EC 2.4.1.109), encoded by (PMT1 and PMT2) or PMT3 or PMT4 or PMT5 or PMT6.
- GDP D mannose + beta D Mannosyldiacetylchitobiosyldiphosphodolichol → GDP + H + alpha D mannosyl beta D mannosyl diacylchitobiosyldiphosphodolichol in the Golgi_Apparatus. Glycolipid 1 3 alpha D mannosyltransferase Golgi apparatus (EC 2.4.1.132), no gene assigned.
- GDP D mannose + alpha D mannosyl beta D mannosyl diacylchitobiosyldiphosphodolichol → GDP + H + alpha D mannosyl 2 beta D mannosyl diacetylchitobiosyldiphosphodolichol in the Golgi_Apparatus. Glycolipid 1 6 alpha D mannosyltransferase Golgi apparatus, no gene assigned.
- GDP D mannose + alpha D mannosyl 2 beta D mannosyl diacetylchitobiosyldiphosphodolichol → GDP + H + alpha D mannosyl 3 beta D mannosyl diacetylchitodiphosphodolichol in the Golgi_Apparatus. Glycolipid 1 2 alpha D mannosyltransferase Golgi apparatus (EC 2.4.1.131), encoded by KRE2 or KTR1 or KTR2 or KTR3 or KTR4 or KTR5 or KTR6 or YUR1.
- GDP D mannose + alpha D mannosyl 3 beta D mannosyl diacetylchitodiphosphodolichol → GDP + H + alpha D Mannosyl 4 beta D mannosyl diacetylchitobiosyldiphosphodolichol in the Golgi_Apparatus. Glycolipid 1 2 alpha D mannosyltransferase Golgi apparatus (EC 2.4.1.131), encoded by KRE2 or KTR1 or KTR2 or KTR3 or KTR4 or KTR5 or KTR6 or YUR1.